# Arginine and proline metabolism - Xanthomonas sp. SI
KEGG pathway xai00330
Organism: Xanthomonas sp. SI (Prokaryotes > Bacteria > other Gammaproteobacteria > Xanthomonas)
Derived from the reference map by orthology, which does not show that the pathway is active here.
Class: Metabolism > Amino acid metabolism

Proline biosynthesis, glutamate => proline (module M00015, complete in this genome):
1. L-Glutamate => L-Glutamyl 5-phosphate. ATP + L-Glutamate <=> ADP + L-Glutamyl 5-phosphate (R00239, EC 2.7.2.11). Catalysed by glutamate 5-kinase: HEP75_01945.
2. L-Glutamyl 5-phosphate => L-Glutamate 5-semialdehyde. L-Glutamate 5-semialdehyde + Orthophosphate + NADP+ <=> L-Glutamyl 5-phosphate + NADPH + H+ (R03313, EC 1.2.1.41). Catalysed by glutamate-5-semialdehyde dehydrogenase: HEP75_01946.
3. L-Glutamate 5-semialdehyde <=> (S)-1-Pyrroline-5-carboxylate. L-Glutamate 5-semialdehyde <=> (S)-1-Pyrroline-5-carboxylate + H2O (R03314). Non-enzymatic.
4. (S)-1-Pyrroline-5-carboxylate <=> L-Proline. L-Proline + NADP+ <=> (S)-1-Pyrroline-5-carboxylate + NADPH + H+ (R01251, EC 1.5.1.2). Catalysed by pyrroline-5-carboxylate reductase: HEP75_01290.

Proline degradation, proline => glutamate (module M00970, complete in this genome):
1. L-Proline => (S)-1-Pyrroline-5-carboxylate. L-Proline + Quinone <=> (S)-1-Pyrroline-5-carboxylate + Hydroquinone (R01253, EC 1.5.5.2). Catalysed by RHH-type transcriptional regulator, proline utilization regulon repressor / proline dehydrogenase / delta 1-pyrroline-5-carboxylate dehydrogenase: HEP75_00493.
2. (S)-1-Pyrroline-5-carboxylate <=> L-Glutamate 5-semialdehyde. L-Glutamate 5-semialdehyde <=> (S)-1-Pyrroline-5-carboxylate + H2O (R03314). Non-enzymatic.
3. L-Glutamate 5-semialdehyde => L-Glutamate. L-Glutamate 5-semialdehyde + NADP+ + H2O <=> L-Glutamate + NADPH + H+ (R13148, EC 1.2.1.88). Catalysed by RHH-type transcriptional regulator, proline utilization regulon repressor / proline dehydrogenase / delta 1-pyrroline-5-carboxylate dehydrogenase: HEP75_00493.

Polyamine biosynthesis, arginine => agmatine => putrescine => spermidine (module M00133, partly present):
1. L-Arginine => Agmatine. L-Arginine <=> Agmatine + CO2 (R00566, EC 4.1.1.19). Catalysed by arginine decarboxylase: HEP75_00454.
2. Agmatine => Putrescine. Reaction R01157. No gene is listed for this step.
3. New starting compound: S-Adenosyl-L-methionine => S-Adenosylmethioninamine. S-Adenosyl-L-methionine + H+ <=> S-Adenosylmethioninamine + CO2 (R00178, EC 4.1.1.50). Catalysed by S-adenosylmethionine decarboxylase: speD (HEP75_03884).
4. S-Adenosylmethioninamine + Putrescine => Spermidine. S-Adenosylmethioninamine + Putrescine <=> 5'-Methylthioadenosine + Spermidine (R01920, EC 2.5.1.16). Catalysed by spermidine synthase: HEP75_00453, HEP75_02609.

Polyamine biosynthesis, arginine => ornithine => putrescine (module M00134, partly present):
1. L-Arginine => L-Ornithine. L-Arginine + H2O <=> L-Ornithine + Urea (R00551, EC 3.5.3.1). Catalysed by arginase: argI (HEP75_04049). Alternatively: L-Arginine + 2 H2O <=> L-Ornithine + CO2 + 2 Ammonia (R13308, EC 3.5.3.27). Catalysed by arginine dihydrolase: HEP75_01807.
2. L-Ornithine => Putrescine. Reaction R00670. No gene is listed for this step.

Further reactions:
- N-Acetylputrescine => N4-Acetylaminobutanal. N-Acetylputrescine + H2O + Oxygen <=> N4-Acetylaminobutanal + Ammonia + Hydrogen peroxide (R04025, EC 1.4.3.4). Catalysed by monoamine oxidase: HEP75_00888.
- gamma-L-Glutamylputrescine => gamma-Glutamyl-gamma-aminobutyraldehyde. gamma-L-Glutamylputrescine + H2O + Oxygen <=> gamma-Glutamyl-gamma-aminobutyraldehyde + Ammonia + Hydrogen peroxide (R07415, EC 1.4.3.-). Catalysed by gamma-glutamylputrescine oxidase: HEP75_01641.
- (S)-1-Pyrroline-5-carboxylate <=> L-Proline. L-Proline + NAD+ <=> (S)-1-Pyrroline-5-carboxylate + NADH + H+ (R01248, EC 1.5.1.2). Catalysed by pyrroline-5-carboxylate reductase: HEP75_01290.
- 4-Guanidinobutanamide => 4-Guanidinobutanoate. 4-Guanidinobutanamide + H2O <=> 4-Guanidinobutanoate + Ammonia (R03180, EC 3.5.1.4). Catalysed by amidase: HEP75_03249.
- 4-Guanidinobutanal => 4-Guanidinobutanoate. 4-Guanidinobutanal + NAD+ + H2O <=> 4-Guanidinobutanoate + NADH + H+ (R03177, EC 1.2.1.54). Catalysed by 4-guanidinobutyraldehyde dehydrogenase / NAD-dependent aldehyde dehydrogenase: HEP75_01633.
- N-Carbamoylputrescine => Putrescine. N-Carbamoylputrescine + H2O <=> Putrescine + CO2 + Ammonia (R01152, EC 3.5.1.53). Catalysed by N-carbamoylputrescine amidase: HEP75_02517.
- 4-Aminobutyraldehyde => 4-Aminobutanoate. 4-Aminobutyraldehyde + NAD+ + H2O <=> 4-Aminobutanoate + NADH + H+ (R02549, EC 1.2.1.-). Catalysed by 4-guanidinobutyraldehyde dehydrogenase / NAD-dependent aldehyde dehydrogenase: HEP75_01633.
- Putrescine => 4-Aminobutyraldehyde. Putrescine + Pyruvate <=> 4-Aminobutyraldehyde + L-Alanine (R08714, EC 2.6.1.113). Catalysed by putrescine---pyruvate transaminase: HEP75_01645.
- Creatinine => N-Methylhydantoin. Creatinine + H2O <=> N-Methylhydantoin + Ammonia (R02922, EC 3.5.4.21). Catalysed by cytosine/creatinine deaminase: codA (HEP75_03468).
- L-Glutamate 5-semialdehyde => L-Glutamate. L-Glutamate 5-semialdehyde + NAD+ + H2O <=> L-Glutamate + NADH + H+ (R00245, EC 1.2.1.88). Catalysed by RHH-type transcriptional regulator, proline utilization regulon repressor / proline dehydrogenase / delta 1-pyrroline-5-carboxylate dehydrogenase: HEP75_00493.
- (S)-1-Pyrroline-5-carboxylate => L-Glutamate. (S)-1-Pyrroline-5-carboxylate + NAD+ + 2 H2O <=> L-Glutamate + NADH + H+ (R00707, EC 1.2.1.88). Catalysed by RHH-type transcriptional regulator, proline utilization regulon repressor / proline dehydrogenase / delta 1-pyrroline-5-carboxylate dehydrogenase: HEP75_00493.
- L-1-Pyrroline-3-hydroxy-5-carboxylate => Hydroxyproline. Hydroxyproline + NAD+ <=> L-1-Pyrroline-3-hydroxy-5-carboxylate + NADH + H+ (R03291, EC 1.5.1.2). Catalysed by pyrroline-5-carboxylate reductase: HEP75_01290.
- L-1-Pyrroline-3-hydroxy-5-carboxylate => Hydroxyproline. Hydroxyproline + NADP+ <=> L-1-Pyrroline-3-hydroxy-5-carboxylate + NADPH + H+ (R03293, EC 1.5.1.2). Catalysed by pyrroline-5-carboxylate reductase: HEP75_01290.
- L-4-Hydroxyglutamate semialdehyde => L-erythro-4-Hydroxyglutamate. L-erythro-4-Hydroxyglutamate + NADH + H+ <=> L-4-Hydroxyglutamate semialdehyde + NAD+ + H2O (R05051, EC 1.2.1.88). Catalysed by RHH-type transcriptional regulator, proline utilization regulon repressor / proline dehydrogenase / delta 1-pyrroline-5-carboxylate dehydrogenase: HEP75_00493.
- L-1-Pyrroline-3-hydroxy-5-carboxylate => L-erythro-4-Hydroxyglutamate. L-1-Pyrroline-3-hydroxy-5-carboxylate + NAD+ + 2 H2O <=> L-erythro-4-Hydroxyglutamate + NADH + H+ (R04444, EC 1.2.1.88). Catalysed by RHH-type transcriptional regulator, proline utilization regulon repressor / proline dehydrogenase / delta 1-pyrroline-5-carboxylate dehydrogenase: HEP75_00493.
- L-1-Pyrroline-3-hydroxy-5-carboxylate => L-erythro-4-Hydroxyglutamate. L-1-Pyrroline-3-hydroxy-5-carboxylate + NADP+ + 2 H2O <=> L-erythro-4-Hydroxyglutamate + NADPH + H+ (R04445, EC 1.2.1.88). Catalysed by RHH-type transcriptional regulator, proline utilization regulon repressor / proline dehydrogenase / delta 1-pyrroline-5-carboxylate dehydrogenase: HEP75_00493.
- Peptide => L-Proline. Peptide + H2O <=> L-Proline + Peptide (R00135, EC 3.4.11.5). Catalysed by proline iminopeptidase: HEP75_03340.

Compounds on the reference map, across all species:
Peptide; S-Adenosyl-L-methionine; Pyruvate; L-Glutamate; Glyoxylate; L-Arginine; L-Ornithine; Urea; Putrescine; L-Proline; Agmatine; Sarcosine; p-Coumaroyl-CoA; Creatine; Spermidine; 4-Aminobutanoate; Feruloyl-CoA; 5-Aminopentanoate; N-Carbamoylputrescine; L-Aspartate 4-semialdehyde; Nitric oxide; 4-Aminobutyraldehyde; Guanidinoacetate; Spermine; D-Proline; Creatinine; Homocarnosine; 1,3-Diaminopropane; 4-Guanidinobutanoate; N-Carbamoylsarcosine; 5-Amino-2-oxopentanoic acid; S-Adenosylmethioninamine; Hydroxyproline; L-Glutamate 5-semialdehyde; N-Acetyl-L-glutamate 5-semialdehyde; Nopaline; Phosphocreatine; N-Methylhydantoin; 4-Guanidinobutanal; N-Acetylputrescine; 4-Acetamidobutanoate; 4-Guanidinobutanamide; Phosphoguanidinoacetate; L-Glutamyl 5-phosphate; N2-Succinyl-L-arginine; Norspermidine; N2-Succinyl-L-ornithine; 1-Pyrroline-2-carboxylate; 5-Guanidino-2-oxopentanoate; (S)-1-Pyrroline-5-carboxylate; Octopine; L-1-Pyrroline-3-hydroxy-5-carboxylate; trans-3-Hydroxy-L-proline; N-Succinyl-L-glutamate; N-Succinyl-L-glutamate 5-semialdehyde; N(omega)-Hydroxyarginine; N4-Acetylaminobutanal; L-4-Hydroxyglutamate semialdehyde; L-Arginine phosphate; (4R)-4-Hydroxy-2-oxoglutarate; L-erythro-4-Hydroxyglutamate; Feruloylputrescine; gamma-L-Glutamylputrescine; gamma-Glutamyl-gamma-aminobutyraldehyde; 4-(L-gamma-Glutamylamino)butanoate; Carboxyspermidine; Carboxynorspermidine; p-Coumaroylputrescine; cis-3-Hydroxy-L-proline; N1-(3-Aminopropyl)agmatine; N1-[(S)-3-amino-3-carboxypropyl]agmatine

Modules complete in this genome:
- Proline biosynthesis, glutamate => proline (M00015)
- Proline degradation, proline => glutamate (M00970)

Related pathways:
- Citrate cycle (TCA cycle); Arginine biosynthesis; Alanine, aspartate and glutamate metabolism; Glycine, serine and threonine metabolism; Cysteine and methionine metabolism; Lysine degradation; beta-Alanine metabolism; D-Amino acid metabolism; Glutathione metabolism; Glyoxylate and dicarboxylate metabolism; Butanoate metabolism; Pantothenate and CoA biosynthesis
